Phenylalanine metabolism in Synechocystis sp. PCC 6803
Subsystem of Path2Models BMID000000142694, a genome-scale metabolic model of Synechocystis sp. PCC 6803. It holds 10 reactions and 12 genes.
The model assigns no subsystems; reactions are grouped by the KEGG pathway of their KEGG reaction, so a group may be only a fragment of its pathway. Arrows are two-way because the pipeline did not curate directions.

reaction | equation | compartment | EC | gene rule | PMID
MNXR32168_i: L-Phenylalanine:2-oxoglutarate aminotransferase | 2-oxoglutarate + L-phenylalanine <=> keto-phenylpyruvate + L-glutamate | intracellular | 2.6.1.1, 2.6.1.24, 2.6.1.42, 2.6.1.5, 2.6.1.57, 2.6.1.58, 2.6.1.60, 2.6.1.7, 2.6.1.9 | MYO_112970 or MYO_123210 or MetaCyc_GJOT_303_MONOMER or MetaCyc_GJOT_2279_MONOMER or MetaCyc_GJOT_2337_MONOMER or MetaCyc_GJOT_2879_MONOMER | -
MNXR4405_i: Phenylpyruvate:oxygen oxidoreductase (hydroxylating,decarboxylating) | CO(2) + (2-hydroxyphenyl)acetate <=> keto-phenylpyruvate + dioxygen | intracellular | 1.13.11.27 | MYO_126260 | -
MNXR4149_i: Phenethylamine:oxygen oxidoreductase (deaminating) | H2O + dioxygen + phenylethylamine <=> NH4(+) + hydrogen peroxide + phenylacetaldehyde | intracellular | 1.4.3.21, 1.4.3.22, 1.4.3.4, 1.4.3.6 | MYO_121970 | -
MNXR706_i: 2-phenylacetamide amidohydrolase | H(+) + H2O + 2-phenylacetamide <=> H(+) + NH4(+) + phenylacetate | intracellular | 3.5.1.4 | MYO_125870 | -
MNXR7121_i: L-phenylalanine:NAD+ oxidoreductase (deaminating) | H2O + NAD(+) + L-phenylalanine <=> H(+) + NADH(2-) + NH4(+) + keto-phenylpyruvate | intracellular | 1.4.1.20, 1.4.1.9 | MYO_112970 or MYO_123210 | -
MNXR353_i: acetaldehyde:NAD+ oxidoreductase (CoA-acetylating) | H(+) + NADH(2-) + acetyl-CoA(4-) <=> CoA + acetaldehyde + NAD(+) | intracellular | 1.2.1.10 | MetaCyc_GJOT_2647_MONOMER | -
MNXR15084_i: Phenylethylalcohol:NAD+ oxidoreductase | H(+) + NADH(2-) + phenylacetaldehyde <=> 2-phenylethanol + NAD(+) | intracellular | 1.1.1.1, 1.1.1.90 | MetaCyc_GJOT_1851_MONOMER | -
MNXR10200_i: L-Phenylalanine:oxygen oxidoreductase (deaminating) | H2O + dioxygen + L-phenylalanine <=> NH4(+) + keto-phenylpyruvate + hydrogen peroxide | intracellular | 1.4.3.2 | MYO_112970 or MYO_123210 | -
MNXR8072_i: L-phenylalanine:pyruvate aminotransferase | pyruvate + L-phenylalanine <=> keto-phenylpyruvate + L-alanine zwitterion | intracellular | 2.6.1.58 | MYO_112970 or MYO_123210 | -
MNXR59176_i: L-Phenylalanine:oxygen 2-oxidoreductase (decarboxylating) | dioxygen + L-phenylalanine <=> CO(2) + 2-phenylacetamide | intracellular | 1.11.1.21, 1.11.1.7 | MYO_114110 | -